A KEGG organism pathway
Organism: Exiguobacterium sp. AT1b (Prokaryotes > Bacteria > Bacilli > Exiguobacterium)
Derived from the reference map by orthology, which does not show that the pathway is active here.

Genes:
EAT1b_0946: glycosyl transferase family 4 [K02851; EC 2.7.8.33, 2.7.8.35]
EAT1b_1059: membrane bound O-acyl transferase MBOAT family protein [K19294]
EAT1b_1764: membrane bound O-acyl transferase MBOAT family protein [K19294]
EAT1b_1655: serine O-acetyltransferase [K00640; EC 2.3.1.30]

This pathway is Exopolysaccharide biosynthesis - Exiguobacterium sp. AT1b.
KEGG pathway eat00543
Class: Metabolism > Glycan biosynthesis and metabolism

Extracellular polysaccharides or exopolysaccharides (EPS) are diverse macromolecules synthesized by microorganisms and secreted into the surrounding environment. Major parts of biofilms for bacterial communities are formed by exopolysaccharides, such as colonic acid, alginate, Psl polysaccharide, poly-N-acetyl-glucosamine and vibrio polysaccharide. Other examples of EPSs include amylovoran and stewartan in plant-pathogenic bacteria, as well as industrially used xanthan.
